Ubiquinone and other terpenoid-quinone biosynthesis in Turicibacter sanguinis PC909
Subsystem of AGORA2 Turicibacter sanguinis PC909, a genome-scale metabolic model of Turicibacter sanguinis PC909, version 2.01. It holds 9 reactions.

1. 2-octaprenyl-6-methoxyphenol hydroxylase (anaerobic) (OMPHHX3), EC 1.14.13.-
   2-Octaprenyl-6-methoxyphenol + 2 ATP + 3 H2O + NAD+ → 2-Octaprenyl-6-methoxy-1,4-benzoquinol + 2 ADP + 3 H+ + NADH + 2 phosphate  (cytosol)

2. 2-Octaprenyl-6-methoxy-benzoquinol methylase (OMBZLM), EC 2.1.1.201
   2-Octaprenyl-6-methoxy-1,4-benzoquinol + S-Adenosyl-L-methionine → 2-Octaprenyl-3-methyl-6-methoxy- 1,4-benzoquinol + S-Adenosyl-L-homocysteine + H+  (cytosol)

3. 2-Octaprenyl-3-methyl-6-methoxy-1,4-benzoquinol hydroxylase (anaerobic) (OMMBLHX3), EC 1.14.13.-
   2-Octaprenyl-3-methyl-6-methoxy- 1,4-benzoquinol + 2 ATP + 3 H2O + NAD+ → 2-Octaprenyl-3-methyl-5-hydroxy-6-methoxy-1,4-benzoquinol + 2 ADP + 3 H+ + NADH + 2 phosphate  (cytosol)

4. 3-Dimethylubiquinonol 3-methyltransferase (DMQMT), EC 2.1.1.64
   2-Octaprenyl-3-methyl-5-hydroxy-6-methoxy-1,4-benzoquinol + S-Adenosyl-L-methionine → S-Adenosyl-L-homocysteine + H+ + Ubiquinol-8  (cytosol)

5. S-adenosylmethione:2-demthylmenaquinone methyltransferase (menaquinone 7), reversed (AMMQT7rev), EC 2.1.1.163
   S-Adenosyl-L-homocysteine + H+ + Menaquinone 7 → 2-Demethylmenaquinone 7 + S-Adenosyl-L-methionine  (cytosol)

6. 1,4-dihydroxy-2-naphthoate polyprenyltransferase (DHNAOT7), EC 2.5.1.74
   2-Demethylmenaquinone 7 + CO2 + NADH + Diphosphate → 1,4-Dihydroxy-2-naphthoate + all-trans-Heptaprenyl diphosphate + NAD+  (cytosol)

7. 1,4-dihydroxy-2-naphthoate octaprenyltransferase (DHNAOT4), EC 2.5.1.74
   1,4-Dihydroxy-2-naphthoate + H+ + all-trans-Octaprenyl diphosphate → 2-Demethylmenaquinol 8 + CO2 + Diphosphate  (cytosol)

8. S-adenosylmethione:2-demthylmenaquinole methyltransferase (menaquinone 8) (AMMQLT8), EC 2.1.1.163
   2-Demethylmenaquinol 8 + S-Adenosyl-L-methionine → S-Adenosyl-L-homocysteine + H+ + Menaquinol 8  (cytosol)

9. 2-Octaprenylphenol hydroxylase (anaerobic) (OPHHX3)
   2-Octaprenylphenol + 2 ATP + 3 H2O + NAD+ → 2-Octaprenyl-6-hydroxyphenol + 2 ADP + 3 H+ + NADH + 2 phosphate  (cytosol)